One subsystem of iCre1355_hetero (FarukEfe/McMasterU-iGEM-2025-Modelling), a genome-scale metabolic model of Chlamydomonas reinhardtii: 10 reactions and 11 genes.

- UDP-D-xylose ⇌ UDP-L-arabinose in the cytosol. UDP-L-arabinose 4-epimerase (EC 5.1.3.5), encoded by Cre09.g401022.t1.2.
- UDP-L-arabinose + H2O → L-Arabinose + UDP + H+ in the cytosol. UDP-L-arabinose degradation, no gene assigned.
- ATP + L-Arabinose → ADP + beta-L-Arabinose 1-phosphate + H+ in the cytosol. ATP:L-arabinose 1-phosphotransferase (EC 2.7.1.46), encoded by Cre03.g185300.t1.2.
- UDP + beta-L-Arabinose 1-phosphate + H+ → Phosphate + UDP-L-arabinose in the cytosol. UTP:UTP-monosaccharide-1-phosphate uridylyltransferase (EC 2.7.7.37), encoded by Cre07.g345300.t1.1 or Cre16.g696000.t1.2 or Cre14.g621751.t1.1.
- UDP-galactose + 2 NAD+ + H2O → UDP-D-galacturonate + 2 NADH + 3 H+ in the cytosol. UDP-D-galactose:NAD+ 6-oxidoreductase (EC 1.1.1.-), encoded by Cre14.g630400.t1.2.
- N-Acetyl-D-glucosamine 6-phosphate ⇌ N-Acetyl-D-glucosamine 1-phosphate in the cytosol. N-Acetyl-D-glucosamine 1-phosphate 1,6-phosphomutase (EC 5.4.2.3), encoded by Cre08.g379700.t1.2.
- UTP + N-Acetyl-D-glucosamine 1-phosphate + H+ ⇌ Diphosphate + UDP-N-acetyl-D-glucosamine in the cytosol. UTP:N-acetyl-alpha-D-glucosamine-1-phosphate uridylyltransferase (EC 2.7.7.23), encoded by Cre07.g345300.t1.1 or Cre16.g696000.t1.2 or Cre14.g621751.t1.1.
- D-Glucosamine 6-phosphate + H2O ⇌ beta-D-Fructose 6-phosphate + Ammonium in the cytosol. D-glucosamine-6-phosphate aminohydrolase (ketol isomerizing) (EC 3.5.99.6), encoded by Cre01.g034400.t1.1 or Cre08.g370650.t1.2.
- L-Glutamine + beta-D-Fructose 6-phosphate → L-Glutamate + D-Glucosamine 6-phosphate in the cytosol. L-glutamine:D-fructose-6-phosphate isomerase (deaminating) (EC 2.6.1.16), encoded by Cre08.g375500.t1.2.
- Acetyl-CoA + D-Glucosamine 6-phosphate → CoA + N-Acetyl-D-glucosamine 6-phosphate + H+ in the cytosol. acetyl-CoA:D-glucosamine-6-phosphate N-acetyltransferase, encoded by Cre12.g560200.t1.2.

Subsystem: Amino sugar and nucleotide sugar metabolism